C5-Branched dibasic acid metabolism - Nitrosomonas sp. Is79A3
KEGG pathway nii00660
Organism: Nitrosomonas sp. Is79A3 (Prokaryotes > Bacteria > Betaproteobacteria > Nitrosomonas)
The steps and any description are KEGG's general ones. This genome's genes are matched to them by orthology.
Only part of this genome's gene assignments is listed here.
Class: Metabolism > Carbohydrate metabolism

Isoleucine biosynthesis, pyruvate => 2-oxobutanoate (module M00535, partly present):
Step 1: Pyruvate => (R)-2-Methylmalate. Reaction R07399.
Step 2: (R)-2-Methylmalate <=> 2-Methylmaleate. (R)-2-Methylmalate <=> 2-Methylmaleate + H2O (R03896, EC 4.2.1.35). Catalysed by 3-isopropylmalate/(R)-2-methylmalate dehydratase large subunit: Nit79A3_2477; 3-isopropylmalate/(R)-2-methylmalate dehydratase small subunit: Nit79A3_2476.
Step 3: 2-Methylmaleate <=> D-erythro-3-Methylmalate. 2-Methylmaleate + H2O <=> D-erythro-3-Methylmalate (R03898, EC 4.2.1.35). Catalysed by 3-isopropylmalate/(R)-2-methylmalate dehydratase large subunit: Nit79A3_2477; 3-isopropylmalate/(R)-2-methylmalate dehydratase small subunit: Nit79A3_2476.
Step 4: D-erythro-3-Methylmalate <=> 2-Oxobutanoate. 2-Oxobutanoate + CO2 + NADH + H+ <=> D-erythro-3-Methylmalate + NAD+ (R00994, EC 1.1.1.85). Catalysed by 3-isopropylmalate dehydrogenase: Nit79A3_2475.

Further reactions:
* Pyruvate => (S)-2-Acetolactate. (S)-2-Acetolactate + CO2 <=> 2 Pyruvate (R00226, EC 2.2.1.6). Catalysed by acetolactate synthase I/II/III large subunit: Nit79A3_0785; acetolactate synthase I/III small subunit: Nit79A3_0786.
* Propanoyl-CoA + Glyoxylate <=> L-erythro-3-Methylmalyl-CoA (R00934, EC 4.1.3.24). Catalysed by malyl-CoA/(S)-citramalyl-CoA lyase: Nit79A3_0103.
* Itaconate <=> Itaconyl-CoA. ATP + Itaconate + CoA <=> ADP + Orthophosphate + Itaconyl-CoA (R02404, EC 6.2.1.5). Catalysed by succinyl-CoA synthetase alpha subunit: Nit79A3_1688; succinyl-CoA synthetase beta subunit: Nit79A3_1687.
* (3S)-Citramalyl-CoA <=> Pyruvate. (3S)-Citramalyl-CoA <=> Acetyl-CoA + Pyruvate (R00237, EC 4.1.3.25). Catalysed by malyl-CoA/(S)-citramalyl-CoA lyase: Nit79A3_0103.
